NT5038 (franciscozorrilla/melanie_screen_GEMs): Transport, extracellular
Organism: an organism or community that the file does not name
36 reactions and 21 genes.
The model file names no subsystems; reactions are grouped by the subsystem or pathway that their identifiers have in BiGG, VMH, KEGG or MetaCyc, so a group may be only a fragment of its pathway.

- Acetaldehyde [extracellular space] ⇌ Acetaldehyde [cytosol]. Acetaldehyde reversible transport, spontaneous (no gene).
- Phosphoenolpyruvate [cytosol] + N-Acetyl-D-mannosamine [extracellular space] → N-Acetyl-D-mannosamine 6-phosphate [cytosol] + Pyruvate [cytosol]. N-acetyl-D-mannosamine transport via PTS, encoded by NZ_LR793266_1_249 and NZ_LR793266_1_250 and NZ_LR793266_1_251.
- L-Alanine [extracellular space] + Sodium [extracellular space] → L-Alanine [cytosol] + Sodium [cytosol]. Alanine-Sodium symporter, encoded by NZ_LR793266_1_927.
- L-Arginine [extracellular space] + H+ [extracellular space] → L-Arginine [cytosol] + H+ [cytosol]. L arganine reversible transport via proton symport, encoded by NZ_LR793266_1_1181 or NZ_LR793266_1_492.
- Benzoate [extracellular space] ⇌ Benzoate [cytosol]. Benzoate transport (diffusion), spontaneous (no gene).
- Choline [extracellular space] + H+ [extracellular space] ⇌ Choline [cytosol] + H+ [cytosol]. Choline transport via proton symport, no gene assigned.
- Succinate [cytosol] + Citrate [extracellular space] → Citrate [cytosol] + Succinate [extracellular space]. Citrate transport via succinate antiport, no gene assigned.
- CO2 [extracellular space] ⇌ CO2 [cytosol]. CO2 transporter via diffusion, spontaneous (no gene).
- Gamma-butyrobetaine [cytosol] + L-Carnitine [extracellular space] → L-Carnitine [cytosol] + Gamma-butyrobetaine [extracellular space]. Carnitine/butyrobetaine antiporter, no gene assigned.
- ATP [cytosol] + H2O [cytosol] + Meso-2,6-Diaminoheptanedioate [extracellular space] → Meso-2,6-Diaminoheptanedioate [cytosol] + ADP [cytosol] + H+ [cytosol] + Phosphate [cytosol]. M-diaminopimelic acid ABC transport, no gene assigned.
- ATP [cytosol] + H2O [cytosol] + Deoxyribose [extracellular space] → ADP [cytosol] + H+ [cytosol] + Phosphate [cytosol] + Deoxyribose [cytosol]. Deoxyribose transport via ABC system, encoded by NZ_LR793266_1_1056 and NZ_LR793266_1_148.
- Phosphoenolpyruvate [cytosol] + D-Fructose [extracellular space] → D-Fructose 6-phosphate [cytosol] + Pyruvate [cytosol]. Fructose transport via PEP:Pyr PTS (f6p generating), encoded by NZ_LR793266_1_249 and NZ_LR793266_1_250 and NZ_LR793266_1_251.
- Glycolate [extracellular space] + H+ [extracellular space] ⇌ Glycolate [cytosol] + H+ [cytosol]. Glycolate transport via proton symport, reversible, no gene assigned.
- Glycerol [cytosol] ⇌ Glycerol [extracellular space]. Glycerol transport via channel, encoded by NZ_LR793266_1_1567.
- Glycine [extracellular space] + H+ [extracellular space] ⇌ Glycine [cytosol] + H+ [cytosol]. Glycine reversible transport via proton symport, encoded by NZ_LR793266_1_420.
- Guanine [extracellular space] + H+ [extracellular space] → Guanine [cytosol] + H+ [cytosol]. Guanine reversible transport via proton symport, encoded by NZ_LR793266_1_258.
- H2O [extracellular space] ⇌ H2O [cytosol]. H2O transport via diffusion, spontaneous (no gene).
- Hydrogen sulfide [extracellular space] ⇌ Hydrogen sulfide [cytosol]. H2St, spontaneous (no gene).
- H+ [extracellular space] + Hypoxanthine [extracellular space] → H+ [cytosol] + Hypoxanthine [cytosol]. Hypoxanthine reversible transport via proton symport, encoded by NZ_LR793266_1_258.
- H+ [extracellular space] + Potassium [extracellular space] → H+ [cytosol] + Potassium [cytosol]. Potassium reversible transport  via proton symport, encoded by NZ_LR793266_1_210 or NZ_LR793266_1_236 or NZ_LR793266_1_237.
- H+ [extracellular space] + Lactose [extracellular space] ⇌ H+ [cytosol] + Lactose [cytosol]. Lactose transport via proton symport, no gene assigned.
- ATP [cytosol] + H2O [cytosol] + Maltopentaose [extracellular space] → ADP [cytosol] + H+ [cytosol] + Maltopentaose [cytosol] + Phosphate [cytosol]. Maltopentaose transport via ABC system, encoded by NZ_LR793266_1_953.
- ATP [cytosol] + H2O [cytosol] + Maltotetraose [extracellular space] → ADP [cytosol] + H+ [cytosol] + Maltotetraose [cytosol] + Phosphate [cytosol]. Maltotetraose transport via ABC system (EC 3.6.3), encoded by NZ_LR793266_1_953.
- H+ [extracellular space] + Melibiose [extracellular space] → H+ [cytosol] + Melibiose [cytosol]. Melibiose transport in via symport, encoded by NZ_LR793266_1_1212.
- Sodium [cytosol] + H+ [extracellular space] → H+ [cytosol] + Sodium [extracellular space]. Sodium proton antiporter  HNA is 11, encoded by NZ_LR793266_1_1545.
- 2 Sodium [cytosol] + 3 H+ [extracellular space] → 3 H+ [cytosol] + 2 Sodium [extracellular space]. Sodium proton antiporter (H:NA is 1.5), encoded by NZ_LR793266_1_1545.
- Ammonium [extracellular space] ⇌ Ammonium [cytosol]. Ammonia reversible transport, encoded by NZ_LR793266_1_408 (can also be spontaneous).
- NMN [extracellular space] → NMN [cytosol]. NMN permease, no gene assigned.
- H2O [cytosol] + NMN [extracellular space] → H+ [cytosol] + Nicotinamide [cytosol] + Alpha-D-Ribose 5-phosphate [cytosol]. NMN transport via NMN glycohydrolase (EC 3.2.2.14), no gene assigned.
- O2 [extracellular space] ⇌ O2 [cytosol]. O2 transport  diffusion, spontaneous (no gene).
- H+ [extracellular space] + (R)-Pantothenate [extracellular space] ⇌ H+ [cytosol] + (R)-Pantothenate [cytosol]. Pantothenate reversible transport via proton symport, no gene assigned.
- Ornithine [cytosol] + Putrescine [extracellular space] ⇌ Putrescine [cytosol] + Ornithine [extracellular space]. Putrescine/ornithine antiporter, no gene assigned.
- Sodium [extracellular space] + L-Serine [extracellular space] → Sodium [cytosol] + L-Serine [cytosol]. L-serine via sodium symport, encoded by NZ_LR793266_1_235.
- Spermidine [cytosol] + H+ [extracellular space] → H+ [cytosol] + Spermidine [extracellular space]. Spermidine transport out via proton antiport, encoded by NZ_LR793266_1_529.
- Sodium [extracellular space] + L-Threonine [extracellular space] → Sodium [cytosol] + L-Threonine [cytosol]. L-threonine  via sodium symport, encoded by NZ_LR793266_1_235.
- Urea [extracellular space] ⇌ Urea [cytosol]. Urea transport via facilitate diffusion, encoded by NZ_LR793266_1_219.

Genes: NZ_LR793266_1_249, NZ_LR793266_1_250, NZ_LR793266_1_251, NZ_LR793266_1_927, NZ_LR793266_1_1181, NZ_LR793266_1_492, NZ_LR793266_1_1056, NZ_LR793266_1_148, NZ_LR793266_1_1567, NZ_LR793266_1_420, NZ_LR793266_1_258, NZ_LR793266_1_210, NZ_LR793266_1_236, NZ_LR793266_1_237, NZ_LR793266_1_953, NZ_LR793266_1_1212, NZ_LR793266_1_1545, NZ_LR793266_1_408, NZ_LR793266_1_235, NZ_LR793266_1_529, NZ_LR793266_1_219